One subsystem of GCA_040096145.1 (dienerlab/2026_strain_course), a genome-scale metabolic model of an organism or community that the file does not name: 5 reactions and 2 genes.

1. S-Adenosyl-L-methionine:uroporphyrin-III C-methyltransferase, EC 2.1.1.107
   2 S-Adenosyl-L-methionine + UroporphyrinogenIII ⇌ H+ + 2 S-Adenosyl-homocysteine + Precorrin 2  (cytosol)
   Genes: JBBMFH010000003_1_75 or JBBMFH010000031_1_20

2. S-adenosyl-L-methionine:uroporphyrinogen-III C-methyltransferase, EC 2.1.1.107
   S-Adenosyl-L-methionine + UroporphyrinogenIII ⇌ H+ + S-Adenosyl-homocysteine + Precorrin 1  (cytosol)
   Genes: JBBMFH010000003_1_75 or JBBMFH010000031_1_20

3. S-adenosyl-L-methionine:precorrin-1 C-methyltransferase, EC 2.1.1.107
   S-Adenosyl-L-methionine + Precorrin 1 ⇌ S-Adenosyl-homocysteine + Precorrin 2  (cytosol)
   Genes: JBBMFH010000003_1_75 or JBBMFH010000031_1_20

4. S-Adenosyl-L-methionine:uroporphyrin-III C-methyltransferase, EC 1.3.1.76
   NAD + Precorrin 2 → 2 H+ + NADH + Sirohydrochlorin  (cytosol)
   Genes: JBBMFH010000003_1_75 or JBBMFH010000031_1_20

5. S-Adenosyl-L-methionine:uroporphyrin-III C-methyltransferase, EC 4.99.1.4
   Fe2+ + Sirohydrochlorin → 2 H+ + Siroheme  (cytosol)
   Genes: JBBMFH010000003_1_75 or JBBMFH010000031_1_20

Subsystem: siroheme biosynthesis